# De Novo Triacylglycerol Biosynthesis TG(16:1(9Z)/22:4(7Z,10Z,13Z,16Z)/20:3(8Z,11Z,14Z)) (SMP0159345, PW161014)

Organism: Bos taurus
Category: Metabolite Pathway / Metabolic
Propagated by homology from SMP0032922

## Description
A triglyceride (TG, triacylglycerol, TAG, or triacylglyceride) is an ester derived from glycerol and three fatty acids. Triglycerides are the main constituents of body fat in humans and other animals, as well as vegetable fat. They are also present in the blood to enable the bidirectional transference of adipose fat and blood glucose from the liver, and are a major component of human skin oils. (Wikipedia) De novo biosynthesis of triglycerides is also known as the phosphatidic acid pathway, and it is mainly associated with the liver and adipose tissue. All membrane-localized enzymes are coloured dark green in the image. First, dihydroxyacetone phosphate (or glycerone phosphate) from glycolysis is used by the cytosolic enzyme glycerol-3-phosphate dehydrogenase [NAD(+)] to synthesize sn-glycerol 3-phosphate. Second, the mitochondrial outer membrane enzyme glycerol-3-phosphate acyltransferase esterifies an acyl-group to the sn-1 position of sn-glycerol 3-phosphate to form 1-acyl-sn-glycerol 3-phosphate (lysophosphatidic acid or LPA). The next three steps are localized to the endoplasmic reticulum membrane. The enzyme 1-acyl-sn-glycerol-3-phosphate acyltransferase converts LPA into phosphatidic acid (1,2-diacyl-sn-glycerol 3-phosphate) by esterifying an acyl-group to the sn-2 position of the glycerol backbone. Next, magnesium-dependent phosphatidate phosphatase catalyzes the conversion of phosphatidic acid into diacylglycerol. Last, the enzyme diacylglycerol O-acyltransferase synthesizes triacylglycerol from diacylglycerol and a fatty acyl-CoA.

## Reactions among these elements
1. Dihydroxyacetone phosphate + NADH => Glycerol 3-phosphate + NAD; catalysed by Glycerol-3-phosphate dehydrogenase [NAD(+)], cytoplasmic (GPD1)
2. Palmitoleyl-CoA + Glycerol 3-phosphate => Coenzyme A + LysoPA(16:1(9Z)/0:0); catalysed by Glycerol-3-phosphate acyltransferase (GNPAT), glycerol-3-phosphate acyltransferase
3. LysoPA(16:1(9Z)/0:0) + Adrenoyl-CoA => Coenzyme A + PA(16:1(9Z)/22:4(7Z,10Z,13Z,16Z)); catalysed by 1-Acyl-sn-glycerol-3-phosphate acyltransferase (AGPAT1)
4. PA(16:1(9Z)/22:4(7Z,10Z,13Z,16Z)) + Water => DG(16:1(9Z)/22:4(7Z,10Z,13Z,16Z)/0:0) + Phosphate; catalysed by Phosphatidate phosphatase
5. DG(16:1(9Z)/22:4(7Z,10Z,13Z,16Z)/0:0) + Dihomo-γ-Linolenoyl-CoA => TG(16:1(9Z)/22:4(7Z,10Z,13Z,16Z)/20:3(8Z,11Z,14Z)) + Coenzyme A; catalysed by Diacylglycerol O-acyltransferase

## Proteins
Glycerol-3-phosphate dehydrogenase [NAD(+)], cytoplasmic (GPD1, Q5EA88)

## Metabolites
Adrenoyl-CoA; Coenzyme A; DG(16:1(9Z)/22:4(7Z,10Z,13Z,16Z)/0:0); Dihomo-γ-Linolenoyl-CoA; Dihydroxyacetone phosphate; Glycerol 3-phosphate; Hydrogen Ion; LysoPA(16:1(9Z)/0:0); NAD; NADH; PA(16:1(9Z)/22:4(7Z,10Z,13Z,16Z)); Palmitoleyl-CoA; Phosphate; TG(16:1(9Z)/22:4(7Z,10Z,13Z,16Z)/20:3(8Z,11Z,14Z)); Water

## References
PMID 16305752, PMID 16276094, PMID 11860120, PMID 19393038, PMID 11827942, PMID 12077321